Transport in an organism or community that the file does not name (part 95 of 101)
Subsystem of modelKMX_PHO (edkerk/pcSecYeastSpecies), a genome-scale metabolic model of an organism or community that the file does not name. It holds 21476 reactions and 269 genes.
The model file names no subsystems; reactions are grouped by the subsystem or pathway that their identifiers have in BiGG, VMH, KEGG or MetaCyc, so a group may be only a fragment of its pathway.

- H+ [cytoplasm] + L-leucine [extracellular] → L-leucine [cytoplasm] + H+ [extracellular]. antiport: H+ vs L-leucine [e]<=>[c], encoded by KLMA_60074.
- H+ [cytoplasm] + L-leucine [extracellular] → L-leucine [cytoplasm] + H+ [extracellular]. antiport: H+ vs L-leucine [e]<=>[c], encoded by KLMA_10394.
- H+ [cytoplasm] + L-leucine [extracellular] → L-leucine [cytoplasm] + H+ [extracellular]. antiport: H+ vs L-leucine [e]<=>[c], encoded by KLMA_10071.
- H+ [cytoplasm] + L-leucine [extracellular] → L-leucine [cytoplasm] + H+ [extracellular]. antiport: H+ vs L-leucine [e]<=>[c], encoded by KLMA_80054.
- H+ [cytoplasm] + L-leucine [extracellular] → L-leucine [cytoplasm] + H+ [extracellular]. antiport: H+ vs L-leucine [e]<=>[c], encoded by KLMA_20366.
- H+ [cytoplasm] + L-leucine [extracellular] → L-leucine [cytoplasm] + H+ [extracellular]. antiport: H+ vs L-leucine [e]<=>[c], encoded by KLMA_30073.
- H+ [cytoplasm] + L-leucine [extracellular] → L-leucine [cytoplasm] + H+ [extracellular]. antiport: H+ vs L-leucine [e]<=>[c], encoded by KLMA_80416.
- H+ [cytoplasm] + L-leucine [extracellular] → L-leucine [cytoplasm] + H+ [extracellular]. antiport: H+ vs L-leucine [e]<=>[c], encoded by KLMA_50232.
- L-leucine [extracellular] → L-leucine [cytoplasm]. diffusion: L-leucine [e]<=>[c], encoded by KLMA_10053.
- H+ [extracellular] + lactose [extracellular] → H+ [cytoplasm] + lactose [cytoplasm]. symport: H+, lactose [e]<=>[c], encoded by KLMA_50362.
- H+ [cytoplasm] + lactose [cytoplasm] → H+ [extracellular] + lactose [extracellular]. symport: H+, lactose [e]<=>[c], encoded by KLMA_50362.
- H+ [extracellular] + lactose [extracellular] → H+ [cytoplasm] + lactose [cytoplasm]. symport: H+, lactose [e]<=>[c], encoded by KLMA_20580.
- H+ [cytoplasm] + lactose [cytoplasm] → H+ [extracellular] + lactose [extracellular]. symport: H+, lactose [e]<=>[c], encoded by KLMA_20580.
- H+ [extracellular] + lactose [extracellular] → H+ [cytoplasm] + lactose [cytoplasm]. symport: H+, lactose [e]<=>[c], encoded by KLMA_20830.
- H+ [cytoplasm] + lactose [cytoplasm] → H+ [extracellular] + lactose [extracellular]. symport: H+, lactose [e]<=>[c], encoded by KLMA_20830.
- H+ [extracellular] + lactose [extracellular] → H+ [cytoplasm] + lactose [cytoplasm]. symport: H+, lactose [e]<=>[c], encoded by KLMA_30010.
- H+ [cytoplasm] + lactose [cytoplasm] → H+ [extracellular] + lactose [extracellular]. symport: H+, lactose [e]<=>[c], encoded by KLMA_30010.
- H+ [extracellular] + lactose [extracellular] → H+ [cytoplasm] + lactose [cytoplasm]. symport: H+, lactose [e]<=>[c], encoded by KLMA_30728.
- H+ [cytoplasm] + lactose [cytoplasm] → H+ [extracellular] + lactose [extracellular]. symport: H+, lactose [e]<=>[c], encoded by KLMA_30728.
- H+ [extracellular] + lactose [extracellular] → H+ [cytoplasm] + lactose [cytoplasm]. symport: H+, lactose [e]<=>[c], encoded by KLMA_80005.
- H+ [cytoplasm] + lactose [cytoplasm] → H+ [extracellular] + lactose [extracellular]. symport: H+, lactose [e]<=>[c], encoded by KLMA_80005.
- H+ [extracellular] + lactose [extracellular] → H+ [cytoplasm] + lactose [cytoplasm]. symport: H+, lactose [e]<=>[c], encoded by KLMA_20638.
- H+ [cytoplasm] + lactose [cytoplasm] → H+ [extracellular] + lactose [extracellular]. symport: H+, lactose [e]<=>[c], encoded by KLMA_20638.
- H+ [extracellular] + lactose [extracellular] → H+ [cytoplasm] + lactose [cytoplasm]. symport: H+, lactose [e]<=>[c], encoded by KLMA_50363.
- H+ [cytoplasm] + lactose [cytoplasm] → H+ [extracellular] + lactose [extracellular]. symport: H+, lactose [e]<=>[c], encoded by KLMA_50363.
- H+ [extracellular] + lactose [extracellular] → H+ [cytoplasm] + lactose [cytoplasm]. symport: H+, lactose [e]<=>[c], encoded by KLMA_50364.
- H+ [cytoplasm] + lactose [cytoplasm] → H+ [extracellular] + lactose [extracellular]. symport: H+, lactose [e]<=>[c], encoded by KLMA_50364.
- H+ [extracellular] + lactose [extracellular] → H+ [cytoplasm] + lactose [cytoplasm]. symport: H+, lactose [e]<=>[c], encoded by KLMA_60507.
- H+ [cytoplasm] + lactose [cytoplasm] → H+ [extracellular] + lactose [extracellular]. symport: H+, lactose [e]<=>[c], encoded by KLMA_60507.
- H+ [extracellular] + lactose [extracellular] → H+ [cytoplasm] + lactose [cytoplasm]. symport: H+, lactose [e]<=>[c], encoded by KLMA_10545.
- H+ [cytoplasm] + lactose [cytoplasm] → H+ [extracellular] + lactose [extracellular]. symport: H+, lactose [e]<=>[c], encoded by KLMA_10545.
- H+ [extracellular] + lactose [extracellular] → H+ [cytoplasm] + lactose [cytoplasm]. symport: H+, lactose [e]<=>[c], encoded by KLMA_30607.
- H+ [cytoplasm] + lactose [cytoplasm] → H+ [extracellular] + lactose [extracellular]. symport: H+, lactose [e]<=>[c], encoded by KLMA_30607.
- H+ [extracellular] + lactose [extracellular] → H+ [cytoplasm] + lactose [cytoplasm]. symport: H+, lactose [e]<=>[c], encoded by KLMA_60180.
- H+ [cytoplasm] + lactose [cytoplasm] → H+ [extracellular] + lactose [extracellular]. symport: H+, lactose [e]<=>[c], encoded by KLMA_60180.
- H+ [extracellular] + lactose [extracellular] → H+ [cytoplasm] + lactose [cytoplasm]. symport: H+, lactose [e]<=>[c], encoded by KLMA_70145.
- H+ [cytoplasm] + lactose [cytoplasm] → H+ [extracellular] + lactose [extracellular]. symport: H+, lactose [e]<=>[c], encoded by KLMA_70145.
- H+ [extracellular] + lactose [extracellular] → H+ [cytoplasm] + lactose [cytoplasm]. symport: H+, lactose [e]<=>[c], encoded by KLMA_80101.
- H+ [cytoplasm] + lactose [cytoplasm] → H+ [extracellular] + lactose [extracellular]. symport: H+, lactose [e]<=>[c], encoded by KLMA_80101.
- H+ [extracellular] + lactose [extracellular] → H+ [cytoplasm] + lactose [cytoplasm]. symport: H+, lactose [e]<=>[c], encoded by KLMA_10546.
- H+ [cytoplasm] + lactose [cytoplasm] → H+ [extracellular] + lactose [extracellular]. symport: H+, lactose [e]<=>[c], encoded by KLMA_10546.
- H+ [extracellular] + lactose [extracellular] → H+ [cytoplasm] + lactose [cytoplasm]. symport: H+, lactose [e]<=>[c], encoded by KLMA_10547.
- H+ [cytoplasm] + lactose [cytoplasm] → H+ [extracellular] + lactose [extracellular]. symport: H+, lactose [e]<=>[c], encoded by KLMA_10547.
- H+ [extracellular] + lactose [extracellular] → H+ [cytoplasm] + lactose [cytoplasm]. symport: H+, lactose [e]<=>[c], encoded by KLMA_50032.
- H+ [cytoplasm] + lactose [cytoplasm] → H+ [extracellular] + lactose [extracellular]. symport: H+, lactose [e]<=>[c], encoded by KLMA_50032.
- H+ [extracellular] + lactose [extracellular] → H+ [cytoplasm] + lactose [cytoplasm]. symport: H+, lactose [e]<=>[c], encoded by KLMA_80389.
- H+ [cytoplasm] + lactose [cytoplasm] → H+ [extracellular] + lactose [extracellular]. symport: H+, lactose [e]<=>[c], encoded by KLMA_80389.
- H+ [extracellular] + lactose [extracellular] → H+ [cytoplasm] + lactose [cytoplasm]. symport: H+, lactose [e]<=>[c], encoded by KLMA_70003.
- H+ [cytoplasm] + lactose [cytoplasm] → H+ [extracellular] + lactose [extracellular]. symport: H+, lactose [e]<=>[c], encoded by KLMA_70003.
- H+ [extracellular] + lactose [extracellular] → H+ [cytoplasm] + lactose [cytoplasm]. symport: H+, lactose [e]<=>[c], encoded by KLMA_80273.
- H+ [cytoplasm] + lactose [cytoplasm] → H+ [extracellular] + lactose [extracellular]. symport: H+, lactose [e]<=>[c], encoded by KLMA_80273.
- H+ [extracellular] + lactose [extracellular] → H+ [cytoplasm] + lactose [cytoplasm]. symport: H+, lactose [e]<=>[c], encoded by KLMA_50360.
- H+ [cytoplasm] + lactose [cytoplasm] → H+ [extracellular] + lactose [extracellular]. symport: H+, lactose [e]<=>[c], encoded by KLMA_50360.
- H+ [extracellular] + lactose [extracellular] → H+ [cytoplasm] + lactose [cytoplasm]. symport: H+, lactose [e]<=>[c], encoded by KLMA_50361.
- H+ [cytoplasm] + lactose [cytoplasm] → H+ [extracellular] + lactose [extracellular]. symport: H+, lactose [e]<=>[c], encoded by KLMA_50361.
- H+ [extracellular] + maltose [extracellular] → H+ [cytoplasm] + maltose [cytoplasm]. symport: H+, maltose [e]<=>[c], encoded by KLMA_50362.
- H+ [cytoplasm] + maltose [cytoplasm] → H+ [extracellular] + maltose [extracellular]. symport: H+, maltose [e]<=>[c], encoded by KLMA_50362.
- H+ [extracellular] + maltose [extracellular] → H+ [cytoplasm] + maltose [cytoplasm]. symport: H+, maltose [e]<=>[c], encoded by KLMA_20580.
- H+ [cytoplasm] + maltose [cytoplasm] → H+ [extracellular] + maltose [extracellular]. symport: H+, maltose [e]<=>[c], encoded by KLMA_20580.
- H+ [extracellular] + maltose [extracellular] → H+ [cytoplasm] + maltose [cytoplasm]. symport: H+, maltose [e]<=>[c], encoded by KLMA_20830.
- H+ [cytoplasm] + maltose [cytoplasm] → H+ [extracellular] + maltose [extracellular]. symport: H+, maltose [e]<=>[c], encoded by KLMA_20830.
- H+ [extracellular] + maltose [extracellular] → H+ [cytoplasm] + maltose [cytoplasm]. symport: H+, maltose [e]<=>[c], encoded by KLMA_30010.
- H+ [cytoplasm] + maltose [cytoplasm] → H+ [extracellular] + maltose [extracellular]. symport: H+, maltose [e]<=>[c], encoded by KLMA_30010.
- H+ [extracellular] + maltose [extracellular] → H+ [cytoplasm] + maltose [cytoplasm]. symport: H+, maltose [e]<=>[c], encoded by KLMA_30728.
- H+ [cytoplasm] + maltose [cytoplasm] → H+ [extracellular] + maltose [extracellular]. symport: H+, maltose [e]<=>[c], encoded by KLMA_30728.
- H+ [extracellular] + maltose [extracellular] → H+ [cytoplasm] + maltose [cytoplasm]. symport: H+, maltose [e]<=>[c], encoded by KLMA_80005.
- H+ [cytoplasm] + maltose [cytoplasm] → H+ [extracellular] + maltose [extracellular]. symport: H+, maltose [e]<=>[c], encoded by KLMA_80005.
- H+ [extracellular] + maltose [extracellular] → H+ [cytoplasm] + maltose [cytoplasm]. symport: H+, maltose [e]<=>[c], encoded by KLMA_20638.
- H+ [cytoplasm] + maltose [cytoplasm] → H+ [extracellular] + maltose [extracellular]. symport: H+, maltose [e]<=>[c], encoded by KLMA_20638.
- H+ [extracellular] + maltose [extracellular] → H+ [cytoplasm] + maltose [cytoplasm]. symport: H+, maltose [e]<=>[c], encoded by KLMA_50363.
- H+ [cytoplasm] + maltose [cytoplasm] → H+ [extracellular] + maltose [extracellular]. symport: H+, maltose [e]<=>[c], encoded by KLMA_50363.
- H+ [extracellular] + maltose [extracellular] → H+ [cytoplasm] + maltose [cytoplasm]. symport: H+, maltose [e]<=>[c], encoded by KLMA_50364.
- H+ [cytoplasm] + maltose [cytoplasm] → H+ [extracellular] + maltose [extracellular]. symport: H+, maltose [e]<=>[c], encoded by KLMA_50364.
- H+ [extracellular] + maltose [extracellular] → H+ [cytoplasm] + maltose [cytoplasm]. symport: H+, maltose [e]<=>[c], encoded by KLMA_60507.
- H+ [cytoplasm] + maltose [cytoplasm] → H+ [extracellular] + maltose [extracellular]. symport: H+, maltose [e]<=>[c], encoded by KLMA_60507.
- H+ [extracellular] + maltose [extracellular] → H+ [cytoplasm] + maltose [cytoplasm]. symport: H+, maltose [e]<=>[c], encoded by KLMA_10545.
- H+ [cytoplasm] + maltose [cytoplasm] → H+ [extracellular] + maltose [extracellular]. symport: H+, maltose [e]<=>[c], encoded by KLMA_10545.
- H+ [extracellular] + maltose [extracellular] → H+ [cytoplasm] + maltose [cytoplasm]. symport: H+, maltose [e]<=>[c], encoded by KLMA_30607.
- H+ [cytoplasm] + maltose [cytoplasm] → H+ [extracellular] + maltose [extracellular]. symport: H+, maltose [e]<=>[c], encoded by KLMA_30607.
- H+ [extracellular] + maltose [extracellular] → H+ [cytoplasm] + maltose [cytoplasm]. symport: H+, maltose [e]<=>[c], encoded by KLMA_60180.
- H+ [cytoplasm] + maltose [cytoplasm] → H+ [extracellular] + maltose [extracellular]. symport: H+, maltose [e]<=>[c], encoded by KLMA_60180.
- H+ [extracellular] + maltose [extracellular] → H+ [cytoplasm] + maltose [cytoplasm]. symport: H+, maltose [e]<=>[c], encoded by KLMA_70145.
- H+ [cytoplasm] + maltose [cytoplasm] → H+ [extracellular] + maltose [extracellular]. symport: H+, maltose [e]<=>[c], encoded by KLMA_70145.
- H+ [extracellular] + maltose [extracellular] → H+ [cytoplasm] + maltose [cytoplasm]. symport: H+, maltose [e]<=>[c], encoded by KLMA_80101.
- H+ [cytoplasm] + maltose [cytoplasm] → H+ [extracellular] + maltose [extracellular]. symport: H+, maltose [e]<=>[c], encoded by KLMA_80101.
- H+ [extracellular] + maltose [extracellular] → H+ [cytoplasm] + maltose [cytoplasm]. symport: H+, maltose [e]<=>[c], encoded by KLMA_10546.
- H+ [cytoplasm] + maltose [cytoplasm] → H+ [extracellular] + maltose [extracellular]. symport: H+, maltose [e]<=>[c], encoded by KLMA_10546.
- H+ [extracellular] + maltose [extracellular] → H+ [cytoplasm] + maltose [cytoplasm]. symport: H+, maltose [e]<=>[c], encoded by KLMA_10547.
- H+ [cytoplasm] + maltose [cytoplasm] → H+ [extracellular] + maltose [extracellular]. symport: H+, maltose [e]<=>[c], encoded by KLMA_10547.
- H+ [extracellular] + maltose [extracellular] → H+ [cytoplasm] + maltose [cytoplasm]. symport: H+, maltose [e]<=>[c], encoded by KLMA_50032.
- H+ [cytoplasm] + maltose [cytoplasm] → H+ [extracellular] + maltose [extracellular]. symport: H+, maltose [e]<=>[c], encoded by KLMA_50032.
- H+ [extracellular] + maltose [extracellular] → H+ [cytoplasm] + maltose [cytoplasm]. symport: H+, maltose [e]<=>[c], encoded by KLMA_80389.
- H+ [cytoplasm] + maltose [cytoplasm] → H+ [extracellular] + maltose [extracellular]. symport: H+, maltose [e]<=>[c], encoded by KLMA_80389.
- H+ [extracellular] + maltose [extracellular] → H+ [cytoplasm] + maltose [cytoplasm]. symport: H+, maltose [e]<=>[c], encoded by KLMA_70003.
- H+ [cytoplasm] + maltose [cytoplasm] → H+ [extracellular] + maltose [extracellular]. symport: H+, maltose [e]<=>[c], encoded by KLMA_70003.
- H+ [extracellular] + maltose [extracellular] → H+ [cytoplasm] + maltose [cytoplasm]. symport: H+, maltose [e]<=>[c], encoded by KLMA_80273.
- H+ [cytoplasm] + maltose [cytoplasm] → H+ [extracellular] + maltose [extracellular]. symport: H+, maltose [e]<=>[c], encoded by KLMA_80273.
- H+ [extracellular] + maltose [extracellular] → H+ [cytoplasm] + maltose [cytoplasm]. symport: H+, maltose [e]<=>[c], encoded by KLMA_50360.
- H+ [cytoplasm] + maltose [cytoplasm] → H+ [extracellular] + maltose [extracellular]. symport: H+, maltose [e]<=>[c], encoded by KLMA_50360.
- H+ [extracellular] + maltose [extracellular] → H+ [cytoplasm] + maltose [cytoplasm]. symport: H+, maltose [e]<=>[c], encoded by KLMA_50361.
- H+ [cytoplasm] + maltose [cytoplasm] → H+ [extracellular] + maltose [extracellular]. symport: H+, maltose [e]<=>[c], encoded by KLMA_50361.
- H+ [extracellular] + myo-inositol [extracellular] → H+ [cytoplasm] + myo-inositol [cytoplasm]. symport: H+, myo-inositol [e]<=>[c], encoded by KLMA_50361.
- H+ [cytoplasm] + myo-inositol [cytoplasm] → H+ [extracellular] + myo-inositol [extracellular]. symport: H+, myo-inositol [e]<=>[c], encoded by KLMA_50361.
- H+ [extracellular] + myo-inositol [extracellular] → H+ [cytoplasm] + myo-inositol [cytoplasm]. symport: H+, myo-inositol [e]<=>[c], encoded by KLMA_50362.
- H+ [cytoplasm] + myo-inositol [cytoplasm] → H+ [extracellular] + myo-inositol [extracellular]. symport: H+, myo-inositol [e]<=>[c], encoded by KLMA_50362.
- H+ [extracellular] + myo-inositol [extracellular] → H+ [cytoplasm] + myo-inositol [cytoplasm]. symport: H+, myo-inositol [e]<=>[c], encoded by KLMA_20402.
- H+ [cytoplasm] + myo-inositol [cytoplasm] → H+ [extracellular] + myo-inositol [extracellular]. symport: H+, myo-inositol [e]<=>[c], encoded by KLMA_20402.
- H+ [extracellular] + myo-inositol [extracellular] → H+ [cytoplasm] + myo-inositol [cytoplasm]. symport: H+, myo-inositol [e]<=>[c], encoded by KLMA_20580.
- H+ [cytoplasm] + myo-inositol [cytoplasm] → H+ [extracellular] + myo-inositol [extracellular]. symport: H+, myo-inositol [e]<=>[c], encoded by KLMA_20580.
- H+ [extracellular] + myo-inositol [extracellular] → H+ [cytoplasm] + myo-inositol [cytoplasm]. symport: H+, myo-inositol [e]<=>[c], encoded by KLMA_70050.
- H+ [cytoplasm] + myo-inositol [cytoplasm] → H+ [extracellular] + myo-inositol [extracellular]. symport: H+, myo-inositol [e]<=>[c], encoded by KLMA_70050.
- H+ [extracellular] + myo-inositol [extracellular] → H+ [cytoplasm] + myo-inositol [cytoplasm]. symport: H+, myo-inositol [e]<=>[c], encoded by KLMA_20830.
- H+ [cytoplasm] + myo-inositol [cytoplasm] → H+ [extracellular] + myo-inositol [extracellular]. symport: H+, myo-inositol [e]<=>[c], encoded by KLMA_20830.
- H+ [extracellular] + myo-inositol [extracellular] → H+ [cytoplasm] + myo-inositol [cytoplasm]. symport: H+, myo-inositol [e]<=>[c], encoded by KLMA_30010.
- H+ [cytoplasm] + myo-inositol [cytoplasm] → H+ [extracellular] + myo-inositol [extracellular]. symport: H+, myo-inositol [e]<=>[c], encoded by KLMA_30010.
- H+ [extracellular] + myo-inositol [extracellular] → H+ [cytoplasm] + myo-inositol [cytoplasm]. symport: H+, myo-inositol [e]<=>[c], encoded by KLMA_30728.
- H+ [cytoplasm] + myo-inositol [cytoplasm] → H+ [extracellular] + myo-inositol [extracellular]. symport: H+, myo-inositol [e]<=>[c], encoded by KLMA_30728.
- H+ [extracellular] + myo-inositol [extracellular] → H+ [cytoplasm] + myo-inositol [cytoplasm]. symport: H+, myo-inositol [e]<=>[c], encoded by KLMA_80005.
- H+ [cytoplasm] + myo-inositol [cytoplasm] → H+ [extracellular] + myo-inositol [extracellular]. symport: H+, myo-inositol [e]<=>[c], encoded by KLMA_80005.
- H+ [extracellular] + myo-inositol [extracellular] → H+ [cytoplasm] + myo-inositol [cytoplasm]. symport: H+, myo-inositol [e]<=>[c], encoded by KLMA_20638.
- H+ [cytoplasm] + myo-inositol [cytoplasm] → H+ [extracellular] + myo-inositol [extracellular]. symport: H+, myo-inositol [e]<=>[c], encoded by KLMA_20638.
- H+ [extracellular] + myo-inositol [extracellular] → H+ [cytoplasm] + myo-inositol [cytoplasm]. symport: H+, myo-inositol [e]<=>[c], encoded by KLMA_60055.
- H+ [cytoplasm] + myo-inositol [cytoplasm] → H+ [extracellular] + myo-inositol [extracellular]. symport: H+, myo-inositol [e]<=>[c], encoded by KLMA_60055.
- H+ [extracellular] + myo-inositol [extracellular] → H+ [cytoplasm] + myo-inositol [cytoplasm]. symport: H+, myo-inositol [e]<=>[c], encoded by KLMA_50363.
- H+ [cytoplasm] + myo-inositol [cytoplasm] → H+ [extracellular] + myo-inositol [extracellular]. symport: H+, myo-inositol [e]<=>[c], encoded by KLMA_50363.
- H+ [extracellular] + myo-inositol [extracellular] → H+ [cytoplasm] + myo-inositol [cytoplasm]. symport: H+, myo-inositol [e]<=>[c], encoded by KLMA_50364.
- H+ [cytoplasm] + myo-inositol [cytoplasm] → H+ [extracellular] + myo-inositol [extracellular]. symport: H+, myo-inositol [e]<=>[c], encoded by KLMA_50364.
- H+ [extracellular] + myo-inositol [extracellular] → H+ [cytoplasm] + myo-inositol [cytoplasm]. symport: H+, myo-inositol [e]<=>[c], encoded by KLMA_60507.
- H+ [cytoplasm] + myo-inositol [cytoplasm] → H+ [extracellular] + myo-inositol [extracellular]. symport: H+, myo-inositol [e]<=>[c], encoded by KLMA_60507.
- H+ [extracellular] + myo-inositol [extracellular] → H+ [cytoplasm] + myo-inositol [cytoplasm]. symport: H+, myo-inositol [e]<=>[c], encoded by KLMA_30607.
- H+ [cytoplasm] + myo-inositol [cytoplasm] → H+ [extracellular] + myo-inositol [extracellular]. symport: H+, myo-inositol [e]<=>[c], encoded by KLMA_30607.
- H+ [extracellular] + myo-inositol [extracellular] → H+ [cytoplasm] + myo-inositol [cytoplasm]. symport: H+, myo-inositol [e]<=>[c], encoded by KLMA_60180.
- H+ [cytoplasm] + myo-inositol [cytoplasm] → H+ [extracellular] + myo-inositol [extracellular]. symport: H+, myo-inositol [e]<=>[c], encoded by KLMA_60180.
- H+ [extracellular] + myo-inositol [extracellular] → H+ [cytoplasm] + myo-inositol [cytoplasm]. symport: H+, myo-inositol [e]<=>[c], encoded by KLMA_70145.
- H+ [cytoplasm] + myo-inositol [cytoplasm] → H+ [extracellular] + myo-inositol [extracellular]. symport: H+, myo-inositol [e]<=>[c], encoded by KLMA_70145.
- H+ [extracellular] + myo-inositol [extracellular] → H+ [cytoplasm] + myo-inositol [cytoplasm]. symport: H+, myo-inositol [e]<=>[c], encoded by KLMA_80101.
- H+ [cytoplasm] + myo-inositol [cytoplasm] → H+ [extracellular] + myo-inositol [extracellular]. symport: H+, myo-inositol [e]<=>[c], encoded by KLMA_80101.
- H+ [extracellular] + myo-inositol [extracellular] → H+ [cytoplasm] + myo-inositol [cytoplasm]. symport: H+, myo-inositol [e]<=>[c], encoded by KLMA_10545.
- H+ [cytoplasm] + myo-inositol [cytoplasm] → H+ [extracellular] + myo-inositol [extracellular]. symport: H+, myo-inositol [e]<=>[c], encoded by KLMA_10545.
- H+ [extracellular] + myo-inositol [extracellular] → H+ [cytoplasm] + myo-inositol [cytoplasm]. symport: H+, myo-inositol [e]<=>[c], encoded by KLMA_10546.
- H+ [cytoplasm] + myo-inositol [cytoplasm] → H+ [extracellular] + myo-inositol [extracellular]. symport: H+, myo-inositol [e]<=>[c], encoded by KLMA_10546.
- H+ [extracellular] + myo-inositol [extracellular] → H+ [cytoplasm] + myo-inositol [cytoplasm]. symport: H+, myo-inositol [e]<=>[c], encoded by KLMA_10547.
- H+ [cytoplasm] + myo-inositol [cytoplasm] → H+ [extracellular] + myo-inositol [extracellular]. symport: H+, myo-inositol [e]<=>[c], encoded by KLMA_10547.
- H+ [extracellular] + myo-inositol [extracellular] → H+ [cytoplasm] + myo-inositol [cytoplasm]. symport: H+, myo-inositol [e]<=>[c], encoded by KLMA_50032.
- H+ [cytoplasm] + myo-inositol [cytoplasm] → H+ [extracellular] + myo-inositol [extracellular]. symport: H+, myo-inositol [e]<=>[c], encoded by KLMA_50032.
- H+ [extracellular] + myo-inositol [extracellular] → H+ [cytoplasm] + myo-inositol [cytoplasm]. symport: H+, myo-inositol [e]<=>[c], encoded by KLMA_80389.
- H+ [cytoplasm] + myo-inositol [cytoplasm] → H+ [extracellular] + myo-inositol [extracellular]. symport: H+, myo-inositol [e]<=>[c], encoded by KLMA_80389.
- H+ [extracellular] + myo-inositol [extracellular] → H+ [cytoplasm] + myo-inositol [cytoplasm]. symport: H+, myo-inositol [e]<=>[c], encoded by KLMA_70003.
- H+ [cytoplasm] + myo-inositol [cytoplasm] → H+ [extracellular] + myo-inositol [extracellular]. symport: H+, myo-inositol [e]<=>[c], encoded by KLMA_70003.
- H+ [extracellular] + myo-inositol [extracellular] → H+ [cytoplasm] + myo-inositol [cytoplasm]. symport: H+, myo-inositol [e]<=>[c], encoded by KLMA_80273.
- H+ [cytoplasm] + myo-inositol [cytoplasm] → H+ [extracellular] + myo-inositol [extracellular]. symport: H+, myo-inositol [e]<=>[c], encoded by KLMA_80273.
- H+ [extracellular] + myo-inositol [extracellular] → H+ [cytoplasm] + myo-inositol [cytoplasm]. symport: H+, myo-inositol [e]<=>[c], encoded by KLMA_50360.
- H+ [cytoplasm] + myo-inositol [cytoplasm] → H+ [extracellular] + myo-inositol [extracellular]. symport: H+, myo-inositol [e]<=>[c], encoded by KLMA_50360.
- myo-inositol [extracellular] → myo-inositol [cytoplasm]. diffusion: myo-inositol [e]<=>[c], encoded by KLMA_20830.
- myo-inositol [cytoplasm] → myo-inositol [extracellular]. diffusion: myo-inositol [e]<=>[c], encoded by KLMA_20830.
- myo-inositol [extracellular] → myo-inositol [cytoplasm]. diffusion: myo-inositol [e]<=>[c], encoded by KLMA_30010.
- myo-inositol [cytoplasm] → myo-inositol [extracellular]. diffusion: myo-inositol [e]<=>[c], encoded by KLMA_30010.
- myo-inositol [extracellular] → myo-inositol [cytoplasm]. diffusion: myo-inositol [e]<=>[c], encoded by KLMA_30728.
- myo-inositol [cytoplasm] → myo-inositol [extracellular]. diffusion: myo-inositol [e]<=>[c], encoded by KLMA_30728.
- myo-inositol [extracellular] → myo-inositol [cytoplasm]. diffusion: myo-inositol [e]<=>[c], encoded by KLMA_80005.
- myo-inositol [cytoplasm] → myo-inositol [extracellular]. diffusion: myo-inositol [e]<=>[c], encoded by KLMA_80005.
- H+ [extracellular] + potassium [extracellular] → H+ [cytoplasm] + potassium [cytoplasm]. symport: H+, potassium [e]<=>[c], encoded by KLMA_60036.
- H+ [cytoplasm] + potassium [cytoplasm] → H+ [extracellular] + potassium [extracellular]. symport: H+, potassium [e]<=>[c], encoded by KLMA_60036.
- H+ [extracellular] + pyridoxal [extracellular] → H+ [cytoplasm] + pyridoxal [cytoplasm]. symport: H+, pyridoxal [e]=>[c], encoded by KLMA_10836.
- H+ [extracellular] + pyridoxal [cytoplasm] → H+ [cytoplasm] + pyridoxal [extracellular]. antiport: H+ vs pyridoxal [e]<=>[c], encoded by KLMA_80071.
- H+ [extracellular] + pyridoxal [extracellular] → H+ [cytoplasm] + pyridoxal [cytoplasm]. symport: H+, pyridoxal [e]=>[c], encoded by KLMA_70007.
- H+ [extracellular] + pyridoxal [cytoplasm] → H+ [cytoplasm] + pyridoxal [extracellular]. antiport: H+ vs pyridoxal [e]<=>[c], encoded by KLMA_40096.
- H+ [extracellular] + pyridoxal [extracellular] → H+ [cytoplasm] + pyridoxal [cytoplasm]. symport: H+, pyridoxal [e]=>[c], encoded by KLMA_70186.
- H+ [extracellular] + pyridoxal [cytoplasm] → H+ [cytoplasm] + pyridoxal [extracellular]. antiport: H+ vs pyridoxal [e]<=>[c], encoded by KLMA_20544.
- H+ [extracellular] + pyridoxal [extracellular] → H+ [cytoplasm] + pyridoxal [cytoplasm]. symport: H+, pyridoxal [e]=>[c], encoded by KLMA_70462.
- H+ [extracellular] + pyridoxal [extracellular] → H+ [cytoplasm] + pyridoxal [cytoplasm]. symport: H+, pyridoxal [e]=>[c], encoded by KLMA_80427.
- H+ [extracellular] + pyridoxal [extracellular] → H+ [cytoplasm] + pyridoxal [cytoplasm]. symport: H+, pyridoxal [e]=>[c], encoded by KLMA_20490.
- H+ [cytoplasm] + pyridoxal [extracellular] → H+ [extracellular] + pyridoxal [cytoplasm]. antiport: H+ vs pyridoxal [e]<=>[c], encoded by KLMA_80071.
- H+ [cytoplasm] + pyridoxal [extracellular] → H+ [extracellular] + pyridoxal [cytoplasm]. antiport: H+ vs pyridoxal [e]<=>[c], encoded by KLMA_40096.
- H+ [cytoplasm] + pyridoxal [extracellular] → H+ [extracellular] + pyridoxal [cytoplasm]. antiport: H+ vs pyridoxal [e]<=>[c], encoded by KLMA_20544.
- H+ [extracellular] + pyridoxine [extracellular] → H+ [cytoplasm] + pyridoxine [cytoplasm]. symport: H+, pyridoxal [e]=>[c], encoded by KLMA_10836.
- H+ [extracellular] + pyridoxine [cytoplasm] → H+ [cytoplasm] + pyridoxine [extracellular]. antiport: H+ vs pyridoxine [e]<=>[c], encoded by KLMA_80071.
- H+ [extracellular] + pyridoxine [extracellular] → H+ [cytoplasm] + pyridoxine [cytoplasm]. symport: H+, pyridoxal [e]=>[c], encoded by KLMA_70007.
- H+ [extracellular] + pyridoxine [cytoplasm] → H+ [cytoplasm] + pyridoxine [extracellular]. antiport: H+ vs pyridoxine [e]<=>[c], encoded by KLMA_40096.
- H+ [extracellular] + pyridoxine [extracellular] → H+ [cytoplasm] + pyridoxine [cytoplasm]. symport: H+, pyridoxal [e]=>[c], encoded by KLMA_70186.
- H+ [extracellular] + pyridoxine [cytoplasm] → H+ [cytoplasm] + pyridoxine [extracellular]. antiport: H+ vs pyridoxine [e]<=>[c], encoded by KLMA_20544.
- H+ [extracellular] + pyridoxine [extracellular] → H+ [cytoplasm] + pyridoxine [cytoplasm]. symport: H+, pyridoxal [e]=>[c], encoded by KLMA_70462.
- H+ [extracellular] + pyridoxine [extracellular] → H+ [cytoplasm] + pyridoxine [cytoplasm]. symport: H+, pyridoxal [e]=>[c], encoded by KLMA_80427.
- H+ [extracellular] + pyridoxine [extracellular] → H+ [cytoplasm] + pyridoxine [cytoplasm]. symport: H+, pyridoxal [e]=>[c], encoded by KLMA_20490.
- H+ [cytoplasm] + pyridoxine [extracellular] → H+ [extracellular] + pyridoxine [cytoplasm]. antiport: H+ vs pyridoxine [e]<=>[c], encoded by KLMA_80071.
- H+ [cytoplasm] + pyridoxine [extracellular] → H+ [extracellular] + pyridoxine [cytoplasm]. antiport: H+ vs pyridoxine [e]<=>[c], encoded by KLMA_40096.
- H+ [cytoplasm] + pyridoxine [extracellular] → H+ [extracellular] + pyridoxine [cytoplasm]. antiport: H+ vs pyridoxine [e]<=>[c], encoded by KLMA_20544.
- H+ [cytoplasm] + pyruvate [cytoplasm] → H+ [mitochondrion] + pyruvate [mitochondrion]. symport: H+, pyruvate [c]<=>[m], encoded by KLMA_60370.
- H+ [mitochondrion] + pyruvate [mitochondrion] → H+ [cytoplasm] + pyruvate [cytoplasm]. symport: H+, pyruvate [c]<=>[m], encoded by KLMA_60370.
- H+ [cytoplasm] + pyruvate [cytoplasm] → H+ [extracellular] + pyruvate [extracellular]. symport: H+, pyruvate [e]<=>[c], encoded by KLMA_20258.
- H+ [extracellular] + pyruvate [extracellular] → H+ [cytoplasm] + pyruvate [cytoplasm]. symport: H+, pyruvate [e]<=>[c], encoded by KLMA_20258.
- H+ [cytoplasm] + pyruvate [cytoplasm] → H+ [extracellular] + pyruvate [extracellular]. symport: H+, pyruvate [e]<=>[c], encoded by KLMA_60073.
- H+ [extracellular] + pyruvate [extracellular] → H+ [cytoplasm] + pyruvate [cytoplasm]. symport: H+, pyruvate [e]<=>[c], encoded by KLMA_60073.
- H+ [cytoplasm] + pyruvate [cytoplasm] → H+ [extracellular] + pyruvate [extracellular]. symport: H+, pyruvate [e]<=>[c], encoded by KLMA_10295.
- H+ [extracellular] + pyruvate [extracellular] → H+ [cytoplasm] + pyruvate [cytoplasm]. symport: H+, pyruvate [e]<=>[c], encoded by KLMA_10295.
- H+ [cytoplasm] + pyruvate [cytoplasm] → H+ [extracellular] + pyruvate [extracellular]. symport: H+, pyruvate [e]<=>[c], encoded by KLMA_30310.
- H+ [extracellular] + pyruvate [extracellular] → H+ [cytoplasm] + pyruvate [cytoplasm]. symport: H+, pyruvate [e]<=>[c], encoded by KLMA_30310.
- H+ [cytoplasm] + pyruvate [cytoplasm] → H+ [extracellular] + pyruvate [extracellular]. symport: H+, pyruvate [e]<=>[c], encoded by KLMA_70459.
- H+ [extracellular] + pyruvate [extracellular] → H+ [cytoplasm] + pyruvate [cytoplasm]. symport: H+, pyruvate [e]<=>[c], encoded by KLMA_70459.
- pyruvate [cytoplasm] → pyruvate [extracellular]. diffusion: pyruvate [e]<=>[c], encoded by KLMA_20691.
- pyruvate [extracellular] → pyruvate [cytoplasm]. diffusion: pyruvate [e]<=>[c], encoded by KLMA_20691.
- pyruvate [cytoplasm] → pyruvate [extracellular]. diffusion: pyruvate [e]<=>[c], encoded by KLMA_60040.
- pyruvate [extracellular] → pyruvate [cytoplasm]. diffusion: pyruvate [e]<=>[c], encoded by KLMA_60040.
- pyruvate [cytoplasm] → pyruvate [extracellular]. diffusion: pyruvate [e]<=>[c], encoded by KLMA_20459.
- pyruvate [extracellular] → pyruvate [cytoplasm]. diffusion: pyruvate [e]<=>[c], encoded by KLMA_20459.
- pyruvate [cytoplasm] → pyruvate [extracellular]. diffusion: pyruvate [e]<=>[c], encoded by KLMA_80367.
- pyruvate [extracellular] → pyruvate [cytoplasm]. diffusion: pyruvate [e]<=>[c], encoded by KLMA_80367.
- pyruvate [cytoplasm] → pyruvate [extracellular]. diffusion: pyruvate [e]<=>[c], encoded by KLMA_50592.
- pyruvate [extracellular] → pyruvate [cytoplasm]. diffusion: pyruvate [e]<=>[c], encoded by KLMA_50592.
- pyruvate [cytoplasm] → pyruvate [extracellular]. diffusion: pyruvate [e]<=>[c], encoded by KLMA_10712.
- pyruvate [extracellular] → pyruvate [cytoplasm]. diffusion: pyruvate [e]<=>[c], encoded by KLMA_10712.
- pyruvate [cytoplasm] → pyruvate [extracellular]. diffusion: pyruvate [e]<=>[c], encoded by KLMA_50274.
- pyruvate [extracellular] → pyruvate [cytoplasm]. diffusion: pyruvate [e]<=>[c], encoded by KLMA_50274.
- H+ [extracellular] + ribitol [extracellular] → H+ [cytoplasm] + ribitol [cytoplasm]. symport: H+, ribitol [e]<=>[c], encoded by KLMA_50362.
- H+ [cytoplasm] + ribitol [cytoplasm] → H+ [extracellular] + ribitol [extracellular]. symport: H+, ribitol [e]<=>[c], encoded by KLMA_50362.
- H+ [extracellular] + ribitol [extracellular] → H+ [cytoplasm] + ribitol [cytoplasm]. symport: H+, ribitol [e]<=>[c], encoded by KLMA_20402.
- H+ [cytoplasm] + ribitol [cytoplasm] → H+ [extracellular] + ribitol [extracellular]. symport: H+, ribitol [e]<=>[c], encoded by KLMA_20402.
- H+ [extracellular] + ribitol [extracellular] → H+ [cytoplasm] + ribitol [cytoplasm]. symport: H+, ribitol [e]<=>[c], encoded by KLMA_20580.
- H+ [cytoplasm] + ribitol [cytoplasm] → H+ [extracellular] + ribitol [extracellular]. symport: H+, ribitol [e]<=>[c], encoded by KLMA_20580.
- H+ [extracellular] + ribitol [extracellular] → H+ [cytoplasm] + ribitol [cytoplasm]. symport: H+, ribitol [e]<=>[c], encoded by KLMA_70050.
- H+ [cytoplasm] + ribitol [cytoplasm] → H+ [extracellular] + ribitol [extracellular]. symport: H+, ribitol [e]<=>[c], encoded by KLMA_70050.
- H+ [extracellular] + ribitol [extracellular] → H+ [cytoplasm] + ribitol [cytoplasm]. symport: H+, ribitol [e]<=>[c], encoded by KLMA_20830.
- H+ [cytoplasm] + ribitol [cytoplasm] → H+ [extracellular] + ribitol [extracellular]. symport: H+, ribitol [e]<=>[c], encoded by KLMA_20830.
- H+ [extracellular] + ribitol [extracellular] → H+ [cytoplasm] + ribitol [cytoplasm]. symport: H+, ribitol [e]<=>[c], encoded by KLMA_30010.
- H+ [cytoplasm] + ribitol [cytoplasm] → H+ [extracellular] + ribitol [extracellular]. symport: H+, ribitol [e]<=>[c], encoded by KLMA_30010.
- H+ [extracellular] + ribitol [extracellular] → H+ [cytoplasm] + ribitol [cytoplasm]. symport: H+, ribitol [e]<=>[c], encoded by KLMA_30728.
- H+ [cytoplasm] + ribitol [cytoplasm] → H+ [extracellular] + ribitol [extracellular]. symport: H+, ribitol [e]<=>[c], encoded by KLMA_30728.
- H+ [extracellular] + ribitol [extracellular] → H+ [cytoplasm] + ribitol [cytoplasm]. symport: H+, ribitol [e]<=>[c], encoded by KLMA_80005.
- H+ [cytoplasm] + ribitol [cytoplasm] → H+ [extracellular] + ribitol [extracellular]. symport: H+, ribitol [e]<=>[c], encoded by KLMA_80005.
- H+ [extracellular] + ribitol [extracellular] → H+ [cytoplasm] + ribitol [cytoplasm]. symport: H+, ribitol [e]<=>[c], encoded by KLMA_20638.
- H+ [cytoplasm] + ribitol [cytoplasm] → H+ [extracellular] + ribitol [extracellular]. symport: H+, ribitol [e]<=>[c], encoded by KLMA_20638.
- H+ [extracellular] + ribitol [extracellular] → H+ [cytoplasm] + ribitol [cytoplasm]. symport: H+, ribitol [e]<=>[c], encoded by KLMA_50363.
- H+ [cytoplasm] + ribitol [cytoplasm] → H+ [extracellular] + ribitol [extracellular]. symport: H+, ribitol [e]<=>[c], encoded by KLMA_50363.
- H+ [extracellular] + ribitol [extracellular] → H+ [cytoplasm] + ribitol [cytoplasm]. symport: H+, ribitol [e]<=>[c], encoded by KLMA_10545.
- H+ [cytoplasm] + ribitol [cytoplasm] → H+ [extracellular] + ribitol [extracellular]. symport: H+, ribitol [e]<=>[c], encoded by KLMA_10545.
- H+ [extracellular] + ribitol [extracellular] → H+ [cytoplasm] + ribitol [cytoplasm]. symport: H+, ribitol [e]<=>[c], encoded by KLMA_50364.
- H+ [cytoplasm] + ribitol [cytoplasm] → H+ [extracellular] + ribitol [extracellular]. symport: H+, ribitol [e]<=>[c], encoded by KLMA_50364.
- H+ [extracellular] + ribitol [extracellular] → H+ [cytoplasm] + ribitol [cytoplasm]. symport: H+, ribitol [e]<=>[c], encoded by KLMA_60507.
- H+ [cytoplasm] + ribitol [cytoplasm] → H+ [extracellular] + ribitol [extracellular]. symport: H+, ribitol [e]<=>[c], encoded by KLMA_60507.
- H+ [extracellular] + ribitol [extracellular] → H+ [cytoplasm] + ribitol [cytoplasm]. symport: H+, ribitol [e]<=>[c], encoded by KLMA_30607.
- H+ [cytoplasm] + ribitol [cytoplasm] → H+ [extracellular] + ribitol [extracellular]. symport: H+, ribitol [e]<=>[c], encoded by KLMA_30607.
- H+ [extracellular] + ribitol [extracellular] → H+ [cytoplasm] + ribitol [cytoplasm]. symport: H+, ribitol [e]<=>[c], encoded by KLMA_60180.
- H+ [cytoplasm] + ribitol [cytoplasm] → H+ [extracellular] + ribitol [extracellular]. symport: H+, ribitol [e]<=>[c], encoded by KLMA_60180.
- H+ [extracellular] + ribitol [extracellular] → H+ [cytoplasm] + ribitol [cytoplasm]. symport: H+, ribitol [e]<=>[c], encoded by KLMA_70145.
- H+ [cytoplasm] + ribitol [cytoplasm] → H+ [extracellular] + ribitol [extracellular]. symport: H+, ribitol [e]<=>[c], encoded by KLMA_70145.
- H+ [extracellular] + ribitol [extracellular] → H+ [cytoplasm] + ribitol [cytoplasm]. symport: H+, ribitol [e]<=>[c], encoded by KLMA_80101.
- H+ [cytoplasm] + ribitol [cytoplasm] → H+ [extracellular] + ribitol [extracellular]. symport: H+, ribitol [e]<=>[c], encoded by KLMA_80101.
- H+ [extracellular] + ribitol [extracellular] → H+ [cytoplasm] + ribitol [cytoplasm]. symport: H+, ribitol [e]<=>[c], encoded by KLMA_10546.
- H+ [cytoplasm] + ribitol [cytoplasm] → H+ [extracellular] + ribitol [extracellular]. symport: H+, ribitol [e]<=>[c], encoded by KLMA_10546.
- H+ [extracellular] + ribitol [extracellular] → H+ [cytoplasm] + ribitol [cytoplasm]. symport: H+, ribitol [e]<=>[c], encoded by KLMA_10547.
- H+ [cytoplasm] + ribitol [cytoplasm] → H+ [extracellular] + ribitol [extracellular]. symport: H+, ribitol [e]<=>[c], encoded by KLMA_10547.
- H+ [extracellular] + ribitol [extracellular] → H+ [cytoplasm] + ribitol [cytoplasm]. symport: H+, ribitol [e]<=>[c], encoded by KLMA_50032.
- H+ [cytoplasm] + ribitol [cytoplasm] → H+ [extracellular] + ribitol [extracellular]. symport: H+, ribitol [e]<=>[c], encoded by KLMA_50032.
- H+ [extracellular] + ribitol [extracellular] → H+ [cytoplasm] + ribitol [cytoplasm]. symport: H+, ribitol [e]<=>[c], encoded by KLMA_80389.
- H+ [cytoplasm] + ribitol [cytoplasm] → H+ [extracellular] + ribitol [extracellular]. symport: H+, ribitol [e]<=>[c], encoded by KLMA_80389.
- H+ [extracellular] + ribitol [extracellular] → H+ [cytoplasm] + ribitol [cytoplasm]. symport: H+, ribitol [e]<=>[c], encoded by KLMA_70003.
- H+ [cytoplasm] + ribitol [cytoplasm] → H+ [extracellular] + ribitol [extracellular]. symport: H+, ribitol [e]<=>[c], encoded by KLMA_70003.
- H+ [extracellular] + ribitol [extracellular] → H+ [cytoplasm] + ribitol [cytoplasm]. symport: H+, ribitol [e]<=>[c], encoded by KLMA_80273.
- H+ [cytoplasm] + ribitol [cytoplasm] → H+ [extracellular] + ribitol [extracellular]. symport: H+, ribitol [e]<=>[c], encoded by KLMA_80273.
- H+ [extracellular] + ribitol [extracellular] → H+ [cytoplasm] + ribitol [cytoplasm]. symport: H+, ribitol [e]<=>[c], encoded by KLMA_50360.
- H+ [cytoplasm] + ribitol [cytoplasm] → H+ [extracellular] + ribitol [extracellular]. symport: H+, ribitol [e]<=>[c], encoded by KLMA_50360.
- H+ [extracellular] + ribitol [extracellular] → H+ [cytoplasm] + ribitol [cytoplasm]. symport: H+, ribitol [e]<=>[c], encoded by KLMA_50361.
- H+ [cytoplasm] + ribitol [cytoplasm] → H+ [extracellular] + ribitol [extracellular]. symport: H+, ribitol [e]<=>[c], encoded by KLMA_50361.
- sucrose [extracellular] + H+ [extracellular] → H+ [cytoplasm] + sucrose [cytoplasm]. symport: H+, sucrose [e]<=>[c], encoded by KLMA_50362.